1319.3 (emmamglass/PATHGENN): Arginine and proline metabolism
Organism: Streptococcus sp. 'group B'
15 reactions and 25 genes.
The model file names no subsystems; reactions are grouped by the subsystem or pathway that their identifiers have in BiGG, VMH, KEGG or MetaCyc, so a group may be only a fragment of its pathway.
Gene identifiers with a prefix, such as pms:KNP414_04298, appear to be sequence matches in KEGG and can belong to other species.

- Acetyl-CoA + Putrescine => N-Acetylputrescine + CoA + H+ in the cytosol. Acetyl-Coa:Putrescine N-Acetyltransferase (EC 2.3.1.57), encoded by pms:KNP414_04298 or cdq:BOQ54_14560 or blh:BaLi_c23370 or fmg:HYN48_00045 or tje:TJEJU_1816 or nac:AQV86_03815 or fpe:Ferpe_0689 or vsc:VSVS12_03417.
- Ornithine => L-Proline + NH3 in the cytosol. L-Ornithine Ammonia-Lyase (Cyclizing; L-Proline-Forming) (EC 4.3.1.12), encoded by car:cauri_1343.
- L-Proline => D-Proline in the cytosol. Proline Racemase (EC 5.1.1.4), encoded by hdi:HDIA_0807.
- NADP + L-Proline <=> 1-Pyrroline-5-carboxylate + NADPH + 2 H+ in the cytosol. 1-pyrroline-5-carboxylate reductase (EC 1.5.1.2), encoded by fpla:A4U99_07255 or sagt:GBSCOH1_0175.
- NAD + L-Proline <=> NADH + 2 H+ + 1-Pyrroline-5-carboxylate in the cytosol. 1-pyrroline-5-carboxylate reductase (EC 1.5.1.2), encoded by fpla:A4U99_07255 or sagt:GBSCOH1_0175.
- Creatinine + H2O <=> Creatine in the cytosol. Creatinine amidohydrolase (EC 3.5.2.10), encoded by crs:FQB35_12790.
- 4-Guanidinobutanamide + H2O => 4-Guanidinobutanoate + NH3 in the cytosol. 4-Guanidinobutanamide amidohydrolase (EC 3.5.1.4), encoded by sagt:GBSCOH1_1335 or lagg:B0E33_10030 or sag:SAG1611 or vei:Veis_0353.
- Allophanate + H2O + 3 H+ => 2 CO2 + 2 NH3 in the cytosol. Urea-1-carboxylate amidohydrolase (EC 3.5.1.54), encoded by ndp:E2C04_14660.
- trans-4-Hydroxy-L-proline + NAD <=> 3-Hydroxy-L-1-pyrroline-5-carboxylate + NADH + 2 H+ in the cytosol. HPROa (EC 1.5.1.2), encoded by fpla:A4U99_07255 or sagt:GBSCOH1_0175.
- NADP + trans-4-Hydroxy-L-proline <=> NADPH + 2 H+ + 3-Hydroxy-L-1-pyrroline-5-carboxylate in the cytosol. L-hydroxyproline dehydrogenase (NADP) (EC 1.5.1.2), encoded by fpla:A4U99_07255 or sagt:GBSCOH1_0175.
- Ornithine + Carbamoylphosphate => Citrulline + Phosphate + H+ in the cytosol. Carbamoyl-phosphate:L-ornithine carbamoyltransferase (EC 2.1.3.3), encoded by sag:SAG2126 or csci:HDCHBGLK_00892 or sagt:GBSCOH1_1993.
- gamma-Glutamyl-GABA + H2O <=> GABA + L-Glutamate in the cytosol. 4-(Glutamylamino)butanoate amidohydrolase (EC 3.5.1.94), encoded by kpv:KPNIH29_09480.
- ATP + L-Glutamate <=> L-Glutamyl 5-phosphate + ADP in the cytosol. ATP-L-glutamate 5-phosphotransferase (EC 2.7.2.11), encoded by sags:SaSA20_0255.
- NADPH + H+ + L-Glutamyl 5-phosphate => L-Glutamate5-semialdehyde + NADP + Phosphate in the cytosol. Glutamate-5-Semialdehyde Dehydrogenase, Glyoxysome (EC 1.2.1.41), encoded by sagt:GBSCOH1_0267.
- H2O + L-Arginine => NH3 + Citrulline in the cytosol. ARGININE-DEIMINASE-RXN (EC 3.5.3.6), encoded by sagt:GBSCOH1_1990.